The Consensus Genome-Scale Metabolic Model of Yeast (hongzhonglu/digital_cell_course): Oxidative phosphorylation
Organism: Saccharomyces cerevisiae S288C
9 reactions and 53 genes.

- ADP [mitochondrion] + 3 H+ [cytoplasm] + phosphate [mitochondrion] => ATP [mitochondrion] + 2 H+ [mitochondrion] + H2O [mitochondrion]. ATP synthase (EC 3.6.3.14), encoded by ATP8 [Q0080] and ATP6 [Q0085] and OLI1 [Q0130] and ATP1 [YBL099W] and ATP3 [YBR039W] and ATP16 [YDL004W] and ATP5 [YDR298C] and ATP17 [YDR377W] and ATP2 [YJR121W] and ATP7 [YKL016C] and ATP14 [YLR295C] and ATP18 [YML081C-A] and ATP4 [YPL078C] and ATP15 [YPL271W] and TIM11 [YDR322C-A] and ATP20 [YPR020W] and ATP19 [YOL077W-A]. PMID 6223276, 10576729.
- diphosphate + H2O => H+ + 2 phosphate in the cytoplasm. inorganic diphosphatase (EC 3.6.1.1), encoded by IPP1 [YBR011C]. PMID 8224193.
- diphosphate + H2O => H+ + 2 phosphate in the mitochondrion. inorganic diphosphatase (EC 3.6.1.1), encoded by PPA2 [YMR267W]. PMID 1648084.
- H+ [cytoplasm] + NADH [cytoplasm] + ubiquinone-6 [mitochondrion] => NAD [cytoplasm] + ubiquinol-6 [mitochondrion]. NADH dehydrogenase, cytosolic/mitochondrial (EC 1.6.5.9), encoded by NDE2 [YDL085W] or NDE1 [YMR145C]. PMID 9733747.
- H+ + NADH + ubiquinone-6 => NAD + ubiquinol-6 in the mitochondrion. NADH:ubiquinone oxidoreductase (EC 1.6.5.9), encoded by NDI1 [YML120C].
- 2 ATP [cytoplasm] + H2O [cytoplasm] => 2 ADP [cytoplasm] + H+ [cytoplasm] + polyphosphate [vacuole]. polyphosphate polymerase, c (EC 2.7.4.1), encoded by VTC4 [YJL012C]. Volatile esters and polyphosphate curation (PR #337)
- ferrocytochrome c [mitochondrion] + 1.266 H+ [mitochondrion] + 0.25 oxygen [mitochondrion] => ferricytochrome c [mitochondrion] + 0.633 H+ [cytoplasm] + 0.5 H2O [mitochondrion]. ferrocytochrome-c:oxygen oxidoreductase (EC 1.9.3.1), encoded by (COX1 [Q0045] and COX2 [Q0250] and COX3 [Q0275] and COX9 [YDL067C] and CYC7 [YEL039C] and COX4 [YGL187C] and COX13 [YGL191W] and COX6 [YHR051W] and COX5B [YIL111W] and COX12 [YLR038C] and COX8 [YLR395C] and COX7 [YMR256C]) or (COX1 [Q0045] and COX2 [Q0250] and COX3 [Q0275] and COX9 [YDL067C] and CYC7 [YEL039C] and COX4 [YGL187C] and COX13 [YGL191W] and COX6 [YHR051W] and COX12 [YLR038C] and COX8 [YLR395C] and COX7 [YMR256C] and COX5A [YNL052W]) or (COX1 [Q0045] and COX2 [Q0250] and COX3 [Q0275] and COX9 [YDL067C] and COX4 [YGL187C] and COX13 [YGL191W] and COX6 [YHR051W] and COX5B [YIL111W] and CYC1 [YJR048W] and COX12 [YLR038C] and COX8 [YLR395C] and COX7 [YMR256C]) or (COX1 [Q0045] and COX2 [Q0250] and COX3 [Q0275] and COX9 [YDL067C] and COX4 [YGL187C] and COX13 [YGL191W] and COX6 [YHR051W] and CYC1 [YJR048W] and COX12 [YLR038C] and COX8 [YLR395C] and COX7 [YMR256C] and COX5A [YNL052W]) or (COX1 [Q0045] and COX2 [Q0250] and COX3 [Q0275] and COX9 [YDL067C] and COX23 [YHR116W] and COX20 [YDR231C] and COX18 [YGR062C] and COX16 [YJL003W] and COX11 [YPL132W] and COX19 [YLL018C-A]). PMID 21964735. MetaNetX ID curated (PR #220)
- 2 ferricytochrome c [mitochondrion] + 1.266 H+ [mitochondrion] + ubiquinol-6 [mitochondrion] => 2 ferrocytochrome c [mitochondrion] + 2.532 H+ [cytoplasm] + ubiquinone-6 [mitochondrion]. ubiquinol:ferricytochrome c reductase (EC 1.10.2.2), encoded by (COB [Q0105] and COR1 [YBL045C] and QCR7 [YDR529C] and RIP1 [YEL024W] and CYC7 [YEL039C] and QCR6 [YFR033C] and QCR9 [YGR183C] and QCR10 [YHR001W-A] and QCR8 [YJL166W] and CYT1 [YOR065W] and QCR2 [YPR191W]) or (COB [Q0105] and COR1 [YBL045C] and QCR7 [YDR529C] and RIP1 [YEL024W] and QCR6 [YFR033C] and QCR9 [YGR183C] and QCR10 [YHR001W-A] and QCR8 [YJL166W] and CYC1 [YJR048W] and CYT1 [YOR065W] and QCR2 [YPR191W]).
- 2 ferricytochrome c [mitochondrion] + 2 thiosulfate [cytoplasm] <=> 2 ferrocytochrome c [mitochondrion] + tetrathionate [cytoplasm]. thiosulfate:ferricytochrome-c oxidoreductase (EC 1.8.2.2), no gene assigned. added after the Biolog update (PR #149); R00029;tetrathionate_S Source | MetaNetX ID curated (PR #220) | KEGG ID curated (PR #220) | model.S(2597,3743) curated (PR #222) | model.S(2598,3743) curated (PR #222)